Pathway: Biosynthesis of secondary metabolites - Citrobacter rodentium (part 3 of 3)
KEGG pathway cro01110
Organism: Citrobacter rodentium (Prokaryotes > Bacteria > Enterobacteria > Citrobacter)
Projected from a reference pathway through KEGG orthologs, so not all of it need apply to this organism.

Further reactions
  ADP <=> ATP. ATP + NDP <=> ADP + Nucleoside triphosphate (R00331, EC 2.7.4.6). Catalysed by nucleoside-diphosphate kinase: ndk (ROD_24611).
  L-Glutamate 5-semialdehyde <=> L-Glutamyl 5-phosphate. L-Glutamate 5-semialdehyde + Orthophosphate + NADP+ <=> L-Glutamyl 5-phosphate + NADPH + H+ (R03313, EC 1.2.1.41). Catalysed by glutamate-5-semialdehyde dehydrogenase: proA (ROD_03381).
  N-Acetyl-L-glutamate 5-semialdehyde <=> N-Acetyl-L-glutamate 5-phosphate. N-Acetyl-L-glutamate 5-semialdehyde + Orthophosphate + NADP+ <=> N-Acetyl-L-glutamate 5-phosphate + NADPH + H+ (R03443, EC 1.2.1.38). Catalysed by N-acetyl-gamma-glutamyl-phosphate reductase: argC (ROD_37871).
  L-Ornithine <=> Putrescine. L-Ornithine <=> Putrescine + CO2 (R00670, EC 4.1.1.17). Catalysed by ornithine decarboxylase: speF (ROD_06991), speC (ROD_50221).
  S-Adenosylmethioninamine + Putrescine <=> Spermidine. S-Adenosylmethioninamine + Putrescine <=> 5'-Methylthioadenosine + Spermidine (R01920, EC 2.5.1.16). Catalysed by spermidine synthase: speE (ROD_01321).
  sn-Glycerol 3-phosphate <=> Glycerone phosphate. sn-Glycerol 3-phosphate + NAD+ <=> Glycerone phosphate + NADH + H+ (R00842, EC 1.1.1.94). Catalysed by glycerol-3-phosphate dehydrogenase (NAD(P)+): gpsA (ROD_42081).
  sn-Glycerol 3-phosphate <=> Glycerone phosphate. sn-Glycerol 3-phosphate + NADP+ <=> Glycerone phosphate + NADPH + H+ (R00844, EC 1.1.1.94). Catalysed by glycerol-3-phosphate dehydrogenase (NAD(P)+): gpsA.
  sn-Glycerol 3-phosphate <=> Glycerone phosphate. sn-Glycerol 3-phosphate + FAD <=> Glycerone phosphate + FADH2 (R00848, EC 1.1.5.3). Catalysed by glycerol-3-phosphate dehydrogenase: glpA (ROD_26531), glpD (ROD_43981); glycerol-3-phosphate dehydrogenase subunit B: glpB (ROD_26541); glycerol-3-phosphate dehydrogenase subunit C: glpC (ROD_26551).
  sn-Glycerol 3-phosphate <=> 1-Acyl-sn-glycerol 3-phosphate. sn-Glycerol 3-phosphate + Acyl-CoA <=> 1-Acyl-sn-glycerol 3-phosphate + CoA (R00851, EC 2.3.1.15). Catalysed by glycerol-3-phosphate O-acyltransferase: plsB (ROD_37051).
  sn-Glycerol 3-phosphate <=> 1-Acyl-sn-glycerol 3-phosphate. Acyl phosphate + sn-Glycerol 3-phosphate <=> 1-Acyl-sn-glycerol 3-phosphate + Orthophosphate (R12241, EC 2.3.1.275). Catalysed by acyl phosphate:glycerol-3-phosphate acyltransferase: ROD_36041.
  D-Ribulose 5-phosphate <=> D-Xylulose 5-phosphate (R01529, EC 5.1.3.1). Catalysed by ribulose-phosphate 3-epimerase: rpe (ROD_44371).
  2-Polyprenyl-6-methoxyphenol <=> 2-Polyprenyl-6-methoxy-1,4-benzoquinone. 2-Polyprenyl-6-methoxyphenol + Oxygen <=> 2-Polyprenyl-6-methoxy-1,4-benzoquinone + H2O (R08773, EC 1.14.13.-). Catalysed by 2-octaprenyl-6-methoxyphenol hydroxylase: ubiH.
  2-Polyprenyl-6-methoxy-1,4-benzoquinone <=> 2-Polyprenyl-3-methyl-6-methoxy-1,4-benzoquinone. 2-Polyprenyl-6-methoxy-1,4-benzoquinone + S-Adenosyl-L-methionine <=> 2-Polyprenyl-3-methyl-6-methoxy-1,4-benzoquinone + S-Adenosyl-L-homocysteine (R08774). Catalysed by demethylmenaquinone methyltransferase / 2-methoxy-6-polyprenyl-1,4-benzoquinol methylase: ubiE.
  2-Polyprenyl-3-methyl-6-methoxy-1,4-benzoquinone <=> 2-Polyprenyl-3-methyl-5-hydroxy-6-methoxy-1,4-benzoquinone. 2-Polyprenyl-3-methyl-6-methoxy-1,4-benzoquinone + Reduced acceptor + Oxygen <=> 2-Polyprenyl-3-methyl-5-hydroxy-6-methoxy-1,4-benzoquinone + Acceptor + H2O (R08775, EC 1.14.13.-). Catalysed by 3-demethoxyubiquinol 3-hydroxylase: ubiF.
  D-Fructose 6-phosphate <=> D-Fructose 1,6-bisphosphate. ATP + D-Fructose 6-phosphate <=> ADP + D-Fructose 1,6-bisphosphate (R00756, EC 2.7.1.11). Catalysed by 6-phosphofructokinase 1: pfkA (ROD_38341); 6-phosphofructokinase 2: pfkB (ROD_13331).
  D-Fructose 1,6-bisphosphate <=> Glycerone phosphate + D-Glyceraldehyde 3-phosphate (R01068, EC 4.1.2.13). Catalysed by fructose-bisphosphate aldolase, class II: fbaA (ROD_50681); fructose-bisphosphate aldolase, class I: fbaB (ROD_22221).
  D-Glyceraldehyde 3-phosphate <=> Glycerone phosphate (R01015, EC 5.3.1.1). Catalysed by triosephosphate isomerase (TIM): tpiA (ROD_38281), tpiA (ROD_50521).
  D-Glyceraldehyde 3-phosphate <=> 3-Phospho-D-glyceroyl phosphate. D-Glyceraldehyde 3-phosphate + Orthophosphate + NAD+ <=> 3-Phospho-D-glyceroyl phosphate + NADH + H+ (R01061, EC 1.2.1.12). Catalysed by glyceraldehyde 3-phosphate dehydrogenase (phosphorylating): gapA (ROD_12731), gapC (ROD_16221).
  D-Glyceraldehyde 3-phosphate + D-Fructose 6-phosphate <=> D-Erythrose 4-phosphate + D-Xylulose 5-phosphate. D-Fructose 6-phosphate + D-Glyceraldehyde 3-phosphate <=> D-Erythrose 4-phosphate + D-Xylulose 5-phosphate (R01067, EC 2.2.1.1). Catalysed by transketolase: ROD_05901, ROD_05911, ROD_08001, ROD_08011, ROD_09651, ROD_09661, tktB (ROD_24131), ROD_27011, ROD_27021, tktA (ROD_50511), tktA (ROD_50601).
  D-Glyceraldehyde 3-phosphate + Sedoheptulose 7-phosphate <=> D-Xylulose 5-phosphate + D-Ribose 5-phosphate. Sedoheptulose 7-phosphate + D-Glyceraldehyde 3-phosphate <=> D-Ribose 5-phosphate + D-Xylulose 5-phosphate (R01641, EC 2.2.1.1). Catalysed by transketolase: ROD_05901, ROD_05911, ROD_08001, ROD_08011, ROD_09651, ROD_09661, tktB, ROD_27011, ROD_27021, tktA.
  D-Ribose 5-phosphate <=> 5-Phospho-alpha-D-ribose 1-diphosphate. ATP + D-Ribose 5-phosphate <=> AMP + 5-Phospho-alpha-D-ribose 1-diphosphate (R01049, EC 2.7.6.1). Catalysed by ribose-phosphate pyrophosphokinase: prs (ROD_18061).
  D-Ribose 5-phosphate <=> D-Ribulose 5-phosphate (R01056, EC 5.3.1.6). Catalysed by ribose 5-phosphate isomerase A: rpiA (ROD_49161); ribose 5-phosphate isomerase B: rpiB (ROD_03781), rpiB (ROD_34751), rpiB (ROD_50581).
  D-Glyceraldehyde 3-phosphate + Sedoheptulose 7-phosphate <=> D-Erythrose 4-phosphate + D-Fructose 6-phosphate. Sedoheptulose 7-phosphate + D-Glyceraldehyde 3-phosphate <=> D-Erythrose 4-phosphate + D-Fructose 6-phosphate (R08575, EC 2.2.1.2). Catalysed by transaldolase: talB (ROD_00061), talA (ROD_24121), talA (ROD_50591).
  D-Fructose 6-phosphate <=> D-Fructose 1,6-bisphosphate. D-Fructose 1,6-bisphosphate + H2O <=> D-Fructose 6-phosphate + Orthophosphate (R00762, EC 3.1.3.11). Catalysed by fructose-1,6-bisphosphatase II: glpX (ROD_38231); fructose-1,6-bisphosphatase I: fbp (ROD_32931).
  2-Oxoadipate <=> Glutaryl-CoA. 2-Oxoadipate + CoA + NAD+ <=> Glutaryl-CoA + CO2 + NADH + H+ (R01933, EC 1.2.1.-). Catalysed by dihydrolipoyl dehydrogenase: lpdA; 2-oxoglutarate dehydrogenase E2 component (dihydrolipoamide succinyltransferase): sucB.
  Indole <=> L-Tryptophan. L-Serine + Indole <=> L-Tryptophan + H2O (R00674, EC 4.2.1.20). Catalysed by tryptophan synthase alpha chain: trpA; tryptophan synthase beta chain: trpB.
  S-Adenosyl-L-methionine <=> S-Adenosylmethioninamine. S-Adenosyl-L-methionine + H+ <=> S-Adenosylmethioninamine + CO2 (R00178, EC 4.1.1.50). Catalysed by S-adenosylmethionine decarboxylase: speD (ROD_01311).
  L-Arginine <=> Agmatine. L-Arginine <=> Agmatine + CO2 (R00566, EC 4.1.1.19). Catalysed by arginine decarboxylase: speA (ROD_50481).
  Agmatine <=> Putrescine. Agmatine + H2O <=> Putrescine + Urea (R01157, EC 3.5.3.11). Catalysed by agmatinase: speB (ROD_50491).
  Prephenate <=> 3-(4-Hydroxyphenyl)pyruvate. Prephenate + NAD+ <=> 3-(4-Hydroxyphenyl)pyruvate + CO2 + NADH + H+ (R01728, EC 1.3.1.12). Catalysed by chorismate mutase / prephenate dehydrogenase: tyrA.
  Isocitrate <=> Oxalosuccinate. Isocitrate + NADP+ <=> Oxalosuccinate + NADPH + H+ (R01899, EC 1.1.1.42). Catalysed by isocitrate dehydrogenase: icd (ROD_12261).
  Oxalosuccinate <=> 2-Oxoglutarate. Oxalosuccinate <=> 2-Oxoglutarate + CO2 (R00268, EC 1.1.1.42). Catalysed by isocitrate dehydrogenase: icd.
  (S)-Malate <=> Oxaloacetate. (S)-Malate + Quinone <=> Oxaloacetate + Hydroquinone (R00361, EC 1.1.5.4). Catalysed by malate dehydrogenase (quinone): mqo (ROD_23411).
  (S)-Malate <=> Fumarate. (S)-Malate <=> Fumarate + H2O (R01082, EC 4.2.1.2). Catalysed by fumarate hydratase D: ROD_13791; fumarate hydratase, class I: fumA (ROD_14521), fumB (ROD_34851); fumarate hydratase, class II: fumC (ROD_14531).
  D-Glucose 1-phosphate <=> alpha-D-Glucose 6-phosphate (R00959, EC 5.4.2.2). Catalysed by phosphoglucomutase: pgm (ROD_06961).
  alpha-D-Glucose 6-phosphate <=> beta-D-Glucose 6-phosphate (R02739, EC 5.1.3.15, 5.3.1.9). Catalysed by glucose-6-phosphate 1-epimerase: ROD_12721; glucose-6-phosphate isomerase: pgi (ROD_37251); glucose-6-phosphate isomerase, archaeal: ROD_00271.
  beta-D-Glucose 6-phosphate <=> D-Glucono-1,5-lactone 6-phosphate. beta-D-Glucose 6-phosphate + NADP+ <=> D-Glucono-1,5-lactone 6-phosphate + NADPH + H+ (R02736, EC 1.1.1.363, 1.1.1.49). Catalysed by glucose-6-phosphate 1-dehydrogenase: zwf (ROD_18921).
  D-Glucono-1,5-lactone 6-phosphate <=> 6-Phospho-D-gluconate. D-Glucono-1,5-lactone 6-phosphate + H2O <=> 6-Phospho-D-gluconate (R02035, EC 3.1.1.31). Catalysed by 6-phosphogluconolactonase: pgl (ROD_07631).
  6-Phospho-D-gluconate <=> D-Ribulose 5-phosphate. 6-Phospho-D-gluconate + NADP+ <=> D-Ribulose 5-phosphate + CO2 + NADPH + H+ (R01528, EC 1.1.1.44). Catalysed by 6-phosphogluconate dehydrogenase: gnd (ROD_21671).
  6-Phospho-D-gluconate <=> D-Ribulose 5-phosphate. 6-Phospho-D-gluconate + NAD+ <=> D-Ribulose 5-phosphate + CO2 + NADH + H+ (R10221, EC 1.1.1.343). Catalysed by 6-phosphogluconate dehydrogenase: gnd.
  beta-D-Glucose 6-phosphate <=> D-Glucono-1,5-lactone 6-phosphate. beta-D-Glucose 6-phosphate + NAD+ <=> D-Glucono-1,5-lactone 6-phosphate + NADH + H+ (R10907, EC 1.1.1.363). Catalysed by glucose-6-phosphate 1-dehydrogenase: zwf.
  alpha-D-Glucose 6-phosphate <=> beta-D-Fructose 6-phosphate (R02740, EC 5.3.1.9). Catalysed by glucose-6-phosphate isomerase: pgi; glucose-6-phosphate isomerase, archaeal: ROD_00271.
  alpha-D-Glucose 6-phosphate <=> D-Fructose 6-phosphate (R13199, EC 5.3.1.9). Catalysed by glucose-6-phosphate isomerase: pgi; glucose-6-phosphate isomerase, archaeal: ROD_00271.
  D-Glucose 1-phosphate <=> D-Glucose 6-phosphate (R08639, EC 5.4.2.2). Catalysed by phosphoglucomutase: pgm.
  D-Glucose 6-phosphate <=> D-Glucose. ATP + D-Glucose <=> ADP + D-Glucose 6-phosphate (R00299, EC 2.7.1.2). Catalysed by glucokinase: glk (ROD_28061).
  D-Gluconic acid <=> 6-Phospho-D-gluconate. ATP + D-Gluconic acid <=> ADP + 6-Phospho-D-gluconate (R01737, EC 2.7.1.12). Catalysed by gluconokinase: gntK (ROD_43891).
  D-Glucose <=> D-Glucono-1,5-lactone. D-Glucose + Ubiquinone <=> D-Glucono-1,5-lactone + Ubiquinol (R06620, EC 1.1.5.2). Catalysed by quinoprotein glucose dehydrogenase: gcd (ROD_01361).
  D-Glucose 6-phosphate <=> D-Fructose 6-phosphate (R00771, EC 5.3.1.9). Catalysed by glucose-6-phosphate isomerase: pgi; glucose-6-phosphate isomerase, archaeal: ROD_00271.
  1D-myo-Inositol 3-phosphate <=> myo-Inositol. 1D-myo-Inositol 3-phosphate + H2O <=> myo-Inositol + Orthophosphate (R01187, EC 3.1.3.25). Catalysed by myo-inositol-1(or 4)-monophosphatase: suhB (ROD_24771).
  Starch <=> D-Glucose 1-phosphate. Starch + Orthophosphate <=> Amylose + D-Glucose 1-phosphate (R02111, EC 2.4.1.1). Catalysed by glycogen phosphorylase: glgP (ROD_43971), malP (ROD_44061); 4-alpha-glucanotransferase: malQ (ROD_44071).
  Starch <=> Maltose + Dextrin. Starch <=> Dextrin + Maltose (R02112, EC 3.2.1.1). Catalysed by alpha-amylase: amyA (ROD_20111), malS (ROD_42381).
  Maltodextrin <=> Maltose. Maltodextrin + H2O <=> Maltose (R11262, EC 3.2.1.1). Catalysed by alpha-amylase: amyA, malS.
  alpha,alpha-Trehalose <=> D-Glucose. alpha,alpha-Trehalose + H2O <=> 2 D-Glucose (R00010, EC 3.2.1.28). Catalysed by alpha,alpha-trehalase: treA (ROD_18211), treF (ROD_42921).
  L-Homoserine <=> O-Succinyl-L-homoserine. Succinyl-CoA + L-Homoserine <=> CoA + O-Succinyl-L-homoserine (R01777, EC 2.3.1.46). Catalysed by homoserine O-succinyltransferase/O-acetyltransferase: metA (ROD_37441).
  O-Succinyl-L-homoserine <=> Succinate + L-Cystathionine. O-Succinyl-L-homoserine + L-Cysteine <=> L-Cystathionine + Succinate (R03260, EC 2.5.1.48). Catalysed by cystathionine gamma-synthase: metB (ROD_38041).
  Succinate <=> Succinyl-CoA. ATP + Succinate + CoA <=> ADP + Orthophosphate + Succinyl-CoA (R00405, EC 6.2.1.5). Catalysed by succinyl-CoA synthetase alpha subunit: sucD (ROD_07261); succinyl-CoA synthetase beta subunit: sucC (ROD_07251).
  Succinate <=> Fumarate. Quinone + Succinate <=> Hydroquinone + Fumarate (R02164, EC 1.3.5.1). Catalysed by succinate dehydrogenase flavoprotein subunit: sdhA (ROD_07211); succinate dehydrogenase iron-sulfur subunit: sdhB (ROD_07221); succinate dehydrogenase cytochrome b subunit: sdhC (ROD_07191); succinate dehydrogenase membrane anchor subunit: sdhD (ROD_07201); succinate dehydrogenase flavoprotein subunit: frdA (ROD_32181); succinate dehydrogenase iron-sulfur subunit: frdB (ROD_32171); succinate dehydrogenase subunit C: frdC (ROD_32161); succinate dehydrogenase subunit D: frdD (ROD_32151).
  L-Threonine <=> Glycine. L-Threonine <=> Glycine + Acetaldehyde (R00751, EC 4.1.2.48). Catalysed by threonine aldolase: ltaE (ROD_08801).
  L-Threonine <=> 2-Oxobutanoate. L-Threonine <=> 2-Oxobutanoate + Ammonia (R00996, EC 4.3.1.19). Catalysed by threonine dehydratase: ilvA, tdcB.
  Penicillin <=> Penicilloic acid. Penicillin + H2O <=> Penicilloic acid (R06363, EC 3.5.2.6). Catalysed by beta-lactamase class A: ROD_12321.
  Fe-coproporphyrin III <=> Coproporphyrin III. Fe-coproporphyrin III + 2 H+ <=> Coproporphyrin III + Fe2+ (R11329, EC 4.99.1.9). Catalysed by protoporphyrin/coproporphyrin ferrochelatase: hemH.
  Aminofructose 6-phosphate <=> Iminoerythrose 4-phosphate. Aminofructose 6-phosphate + D-Ribose 5-phosphate <=> Iminoerythrose 4-phosphate + Sedoheptulose 7-phosphate (R06590, EC 2.2.1.1). Catalysed by transketolase: ROD_05901, ROD_05911, ROD_08001, ROD_08011, ROD_09651, ROD_09661, tktB, ROD_27011, ROD_27021, tktA.
  AMP <=> ADP. ATP + AMP <=> 2 ADP (R00127, EC 2.7.4.3). Catalysed by adenylate kinase: adk (ROD_05321).
  IMP <=> 1-(5'-Phosphoribosyl)-5-formamido-4-imidazolecarboxamide. IMP + H2O <=> 1-(5'-Phosphoribosyl)-5-formamido-4-imidazolecarboxamide (R01127, EC 3.5.4.10). Catalysed by phosphoribosylaminoimidazolecarboxamide formyltransferase / IMP cyclohydrolase: purH (ROD_37461).
  IMP <=> Xanthosine 5'-phosphate. IMP + NAD+ + H2O <=> Xanthosine 5'-phosphate + NADH + H+ (R01130, EC 1.1.1.205). Catalysed by IMP dehydrogenase: guaB (ROD_24491).
  Xanthosine 5'-phosphate <=> Xanthine. Xanthosine 5'-phosphate + Diphosphate <=> Xanthine + 5-Phospho-alpha-D-ribose 1-diphosphate (R02142, EC 2.4.2.22, 2.4.2.8). Catalysed by hypoxanthine phosphoribosyltransferase: hpt (ROD_01371); xanthine phosphoribosyltransferase: gpt (ROD_03331).
  Xanthosine 5'-phosphate <=> Xanthosine. Xanthosine 5'-phosphate + H2O <=> Xanthosine + Orthophosphate (R02719, EC 3.1.3.5). Catalysed by 5'-nucleotidase: nagD (ROD_06771); 5'/3'-nucleotidase: surE (ROD_30651); 5'-nucleotidase / UDP-sugar diphosphatase: ushA (ROD_05381).
  Xanthosine <=> Xanthine. Xanthosine + Orthophosphate <=> Xanthine + alpha-D-Ribose 1-phosphate (R02297, EC 2.4.2.1). Catalysed by purine-nucleoside phosphorylase: deoD (ROD_49071); purine/pyrimidine-nucleoside phosphorylase: ROD_04361.
  L-Asparagine <=> L-Aspartate. ATP + L-Aspartate + Ammonia <=> AMP + Diphosphate + L-Asparagine (R00483, EC 6.3.1.1). Catalysed by aspartate--ammonia ligase: asnA (ROD_39961).
  L-Asparagine <=> L-Aspartate. L-Asparagine + H2O <=> L-Aspartate + Ammonia (R00485, EC 3.5.1.1). Catalysed by L-asparaginase: ansA (ROD_12911), ROD_42981, ansB (ROD_50301); L-asparaginase / beta-aspartyl-peptidase: iaaA (ROD_08331).
  Sulfate <=> Adenylyl sulfate. ATP + Sulfate <=> Diphosphate + Adenylyl sulfate (R00529, EC 2.7.7.4). Catalysed by sulfate adenylyltransferase subunit 1: cysN (ROD_30581); sulfate adenylyltransferase subunit 2: cysD (ROD_30571).
  L-Asparagine <=> L-Aspartate. ATP + L-Aspartate + L-Glutamine + H2O <=> AMP + Diphosphate + L-Asparagine + L-Glutamate (R00578, EC 6.3.5.4). Catalysed by asparagine synthase (glutamine-hydrolysing): asnB (ROD_06761).
  N-Acetylornithine <=> L-Ornithine. N-Acetylornithine + H2O <=> Acetate + L-Ornithine (R00669, EC 3.5.1.16). Catalysed by acetylornithine deacetylase: argE (ROD_37881).
  Ethanol <=> Acetaldehyde. Ethanol + NADP+ <=> Acetaldehyde + NADPH + H+ (R00746, EC 1.1.1.2). Catalysed by alcohol/geraniol dehydrogenase (NADP+): ROD_33301; alcohol dehydrogenase (NADP+): ROD_03821.
  Ethanol <=> Acetaldehyde. Ethanol + NAD+ <=> Acetaldehyde + NADH + H+ (R00754, EC 1.1.1.1). Catalysed by alcohol dehydrogenase: ROD_38501; S-(hydroxymethyl)glutathione dehydrogenase / alcohol dehydrogenase: adhC (ROD_16171); alcohol dehydrogenase: eutG (ROD_24011); acetaldehyde dehydrogenase / alcohol dehydrogenase: adh (ROD_08021), adhE (ROD_17681); alcohol dehydrogenase: ROD_38501, ROD_42281.
  5-Phosphoribosylamine <=> 5-Phospho-alpha-D-ribose 1-diphosphate. 5-Phosphoribosylamine + Diphosphate + L-Glutamate <=> L-Glutamine + 5-Phospho-alpha-D-ribose 1-diphosphate + H2O (R01072, EC 2.4.2.14). Catalysed by amidophosphoribosyltransferase: purF (ROD_27231).
  L-Leucine <=> 4-Methyl-2-oxopentanoate. L-Leucine + 2-Oxoglutarate <=> 4-Methyl-2-oxopentanoate + L-Glutamate (R01090, EC 2.6.1.42). Catalysed by branched-chain amino acid aminotransferase: ilvE.
  alpha-D-Glucose <=> beta-D-Glucose (R01602, EC 5.1.3.3). Catalysed by aldose 1-epimerase: galM (ROD_07521), ROD_38821.
  beta-D-Glucose <=> beta-D-Glucose 6-phosphate. ATP + beta-D-Glucose <=> ADP + beta-D-Glucose 6-phosphate (R01600, EC 2.7.1.2). Catalysed by glucokinase: glk.
  Apo-[acyl-carrier protein] <=> Acyl-carrier protein. CoA + Apo-[acyl-carrier protein] <=> Adenosine 3',5'-bisphosphate + Acyl-carrier protein (R01625, EC 2.7.8.7). Catalysed by holo-[acyl-carrier protein] synthase: acpS (ROD_25091); enterobactin synthetase component D / holo-[acyl-carrier protein] synthase: entD.
  alpha-D-Glucose <=> alpha-D-Glucose 6-phosphate. ATP + alpha-D-Glucose <=> ADP + alpha-D-Glucose 6-phosphate (R01786, EC 2.7.1.2). Catalysed by glucokinase: glk.
  (S)-3-Hydroxybutanoyl-CoA <=> Acetoacetyl-CoA. (S)-3-Hydroxybutanoyl-CoA + NAD+ <=> Acetoacetyl-CoA + NADH + H+ (R01975, EC 1.1.1.35). Catalysed by 3-hydroxyacyl-CoA dehydrogenase / enoyl-CoA hydratase / 3-hydroxybutyryl-CoA epimerase: fadJ (ROD_27451); 3-hydroxyacyl-CoA dehydrogenase / enoyl-CoA hydratase / 3-hydroxybutyryl-CoA epimerase / enoyl-CoA isomerase: fadB (ROD_39091).
  N-Acetylornithine <=> N-Acetyl-L-glutamate 5-semialdehyde. N-Acetylornithine + 2-Oxoglutarate <=> N-Acetyl-L-glutamate 5-semialdehyde + L-Glutamate (R02283, EC 2.6.1.11). Catalysed by acetylornithine/N-succinyldiaminopimelate aminotransferase: argD (ROD_44501).
  Prunasin <=> Mandelonitrile. Prunasin + H2O <=> Mandelonitrile + D-Glucose (R02558, EC 3.2.1.21). Catalysed by beta-glucosidase: ROD_13571, bglX.
  Prunasin <=> Amygdalin. Prunasin + D-Glucose <=> Amygdalin + H2O (R02985, EC 3.2.1.21). Catalysed by beta-glucosidase: ROD_13571, bglX.
  (S)-3-Hydroxybutanoyl-CoA <=> Crotonoyl-CoA. (S)-3-Hydroxybutanoyl-CoA <=> Crotonoyl-CoA + H2O (R03026, EC 4.2.1.17). Catalysed by 3-hydroxyacyl-CoA dehydrogenase / enoyl-CoA hydratase / 3-hydroxybutyryl-CoA epimerase: fadJ; 3-hydroxyacyl-CoA dehydrogenase / enoyl-CoA hydratase / 3-hydroxybutyryl-CoA epimerase / enoyl-CoA isomerase: fadB.
  5-Phosphoribosylamine <=> 5'-Phosphoribosylglycinamide. ATP + 5-Phosphoribosylamine + Glycine <=> ADP + Orthophosphate + 5'-Phosphoribosylglycinamide (R04144, EC 6.3.4.13). Catalysed by phosphoribosylamine---glycine ligase: purD (ROD_37471).
  5'-Phosphoribosylglycinamide <=> 5'-Phosphoribosyl-N-formylglycinamide. 10-Formyltetrahydrofolate + 5'-Phosphoribosylglycinamide <=> Tetrahydrofolate + 5'-Phosphoribosyl-N-formylglycinamide (R04325, EC 2.1.2.2). Catalysed by phosphoribosylglycinamide formyltransferase 1: purN (ROD_24431).
  5'-Phosphoribosyl-N-formylglycinamide <=> 2-(Formamido)-N1-(5'-phosphoribosyl)acetamidine. ATP + 5'-Phosphoribosyl-N-formylglycinamide + L-Glutamine + H2O <=> ADP + Orthophosphate + 2-(Formamido)-N1-(5'-phosphoribosyl)acetamidine + L-Glutamate (R04463, EC 6.3.5.3). Catalysed by phosphoribosylformylglycinamidine synthase: purL (ROD_25001).
  2-(Formamido)-N1-(5'-phosphoribosyl)acetamidine <=> Aminoimidazole ribotide. ATP + 2-(Formamido)-N1-(5'-phosphoribosyl)acetamidine <=> ADP + Orthophosphate + Aminoimidazole ribotide (R04208, EC 6.3.3.1). Catalysed by phosphoribosylformylglycinamidine cyclo-ligase: purM (ROD_24421).
  Aminoimidazole ribotide <=> 5-Carboxyamino-1-(5-phospho-D-ribosyl)imidazole. ATP + Aminoimidazole ribotide + HCO3- <=> ADP + Orthophosphate + 5-Carboxyamino-1-(5-phospho-D-ribosyl)imidazole (R07404, EC 6.3.4.18). Catalysed by 5-(carboxyamino)imidazole ribonucleotide synthase: purK (ROD_05541).
  5-Carboxyamino-1-(5-phospho-D-ribosyl)imidazole <=> 1-(5-Phospho-D-ribosyl)-5-amino-4-imidazolecarboxylate (R07405, EC 5.4.99.18). Catalysed by 5-(carboxyamino)imidazole ribonucleotide mutase: purE (ROD_05551).
  1-(5-Phospho-D-ribosyl)-5-amino-4-imidazolecarboxylate <=> 1-(5'-Phosphoribosyl)-5-amino-4-(N-succinocarboxamide)-imidazole. ATP + 1-(5-Phospho-D-ribosyl)-5-amino-4-imidazolecarboxylate + L-Aspartate <=> ADP + Orthophosphate + 1-(5'-Phosphoribosyl)-5-amino-4-(N-succinocarboxamide)-imidazole (R04591, EC 6.3.2.6). Catalysed by phosphoribosylaminoimidazole-succinocarboxamide synthase: purC (ROD_24251).
  1-(5'-Phosphoribosyl)-5-amino-4-(N-succinocarboxamide)-imidazole <=> 1-(5'-Phosphoribosyl)-5-amino-4-imidazolecarboxamide. 1-(5'-Phosphoribosyl)-5-amino-4-(N-succinocarboxamide)-imidazole <=> Fumarate + 1-(5'-Phosphoribosyl)-5-amino-4-imidazolecarboxamide (R04559, EC 4.3.2.2). Catalysed by adenylosuccinate lyase: purB (ROD_12211).
  1-(5'-Phosphoribosyl)-5-amino-4-imidazolecarboxamide <=> 1-(5'-Phosphoribosyl)-5-formamido-4-imidazolecarboxamide. 10-Formyltetrahydrofolate + 1-(5'-Phosphoribosyl)-5-amino-4-imidazolecarboxamide <=> Tetrahydrofolate + 1-(5'-Phosphoribosyl)-5-formamido-4-imidazolecarboxamide (R04560, EC 2.1.2.3). Catalysed by phosphoribosylaminoimidazolecarboxamide formyltransferase / IMP cyclohydrolase: purH.
  5'-Phosphoribosylglycinamide <=> 5'-Phosphoribosyl-N-formylglycinamide. Formate + ATP + 5'-Phosphoribosylglycinamide <=> ADP + Orthophosphate + 5'-Phosphoribosyl-N-formylglycinamide (R06974, EC 6.3.1.21). Catalysed by phosphoribosylglycinamide formyltransferase 2: purT (ROD_18891).
  (2S,3S)-3-Hydroxy-2-methylbutanoyl-CoA <=> 2-Methylacetoacetyl-CoA. (2S,3S)-3-Hydroxy-2-methylbutanoyl-CoA + NAD+ <=> 2-Methylacetoacetyl-CoA + NADH + H+ (R04203, EC 1.1.1.35). Catalysed by 3-hydroxyacyl-CoA dehydrogenase / enoyl-CoA hydratase / 3-hydroxybutyryl-CoA epimerase: fadJ; 3-hydroxyacyl-CoA dehydrogenase / enoyl-CoA hydratase / 3-hydroxybutyryl-CoA epimerase / enoyl-CoA isomerase: fadB.
  (2S,3S)-3-Hydroxy-2-methylbutanoyl-CoA <=> 2-Methylbut-2-enoyl-CoA. (2S,3S)-3-Hydroxy-2-methylbutanoyl-CoA <=> 2-Methylbut-2-enoyl-CoA + H2O (R04204, EC 4.2.1.17). Catalysed by 3-hydroxyacyl-CoA dehydrogenase / enoyl-CoA hydratase / 3-hydroxybutyryl-CoA epimerase: fadJ; 3-hydroxyacyl-CoA dehydrogenase / enoyl-CoA hydratase / 3-hydroxybutyryl-CoA epimerase / enoyl-CoA isomerase: fadB.
  2-Octaprenyl-6-methoxy-1,4-benzoquinone <=> 2-Octaprenyl-3-methyl-6-methoxy-1,4-benzoquinone. 2-Octaprenyl-6-methoxy-1,4-benzoquinone + S-Adenosyl-L-methionine <=> 2-Octaprenyl-3-methyl-6-methoxy-1,4-benzoquinone + S-Adenosyl-L-homocysteine (R04990). Catalysed by demethylmenaquinone methyltransferase / 2-methoxy-6-polyprenyl-1,4-benzoquinol methylase: ubiE.
  2-Octaprenyl-3-methyl-5-hydroxy-6-methoxy-1,4-benzoquinone <=> Ubiquinone-8. 2-Octaprenyl-3-methyl-5-hydroxy-6-methoxy-1,4-benzoquinone + S-Adenosyl-L-methionine <=> Ubiquinone-8 + S-Adenosyl-L-homocysteine (R05614, EC 2.1.1.64). Catalysed by 2-polyprenyl-6-hydroxyphenyl methylase / 3-demethylubiquinone-9 3-methyltransferase: ubiG.
  Ethanol <=> Acetaldehyde. Ethanol + Ubiquinone <=> Acetaldehyde + Ubiquinol (R09479, EC 1.1.5.5). Catalysed by alcohol dehydrogenase (quinone), cytochrome c subunit: ROD_10541.
  UDP-glucose <=> D-Glucose 1-phosphate. UTP + D-Glucose 1-phosphate <=> Diphosphate + UDP-glucose (R00289, EC 2.7.7.9). Catalysed by UTP--glucose-1-phosphate uridylyltransferase: galU (ROD_17721), galF (ROD_21781).
  D-Fructose <=> D-Fructose 6-phosphate. ATP + D-Fructose <=> ADP + D-Fructose 6-phosphate (R00760, EC 2.7.1.4). Catalysed by fructokinase: mak (ROD_04381).
  Sucrose <=> D-Fructose. Sucrose + H2O <=> D-Fructose + D-Glucose (R00801, EC 3.2.1.20). Catalysed by alpha-glucosidase: malZ (ROD_04481).
  UDP-glucose <=> alpha,alpha'-Trehalose 6-phosphate. UDP-glucose + alpha-D-Glucose 6-phosphate <=> UDP + alpha,alpha'-Trehalose 6-phosphate (R02737, EC 2.4.1.15). Catalysed by trehalose 6-phosphate synthase: otsA (ROD_19481).
  alpha,alpha'-Trehalose 6-phosphate <=> alpha,alpha-Trehalose. alpha,alpha'-Trehalose 6-phosphate + H2O <=> alpha,alpha-Trehalose + Orthophosphate (R02778, EC 3.1.3.12). Catalysed by trehalose 6-phosphate phosphatase: otsB (ROD_19491).
  Enzyme N6-(dihydrolipoyl)lysine + NAD+ <=> Enzyme N6-(lipoyl)lysine + NADH + H+ (R07618, EC 1.8.1.4). Catalysed by dihydrolipoyl dehydrogenase: lpdA.
  Sinigrin-6-phosphate + H2O <=> Allyl isothiocyanate + Sulfate + D-Glucose 6-phosphate (R13792, EC 3.2.1.86). Catalysed by 6-phospho-beta-glucosidase: ascB (ROD_30981), ROD_41161.

Other genes on the map
  glpE (ROD_43991): thiosulfate sulfurtransferase [K02439; EC 2.8.1.1]
  plsX (ROD_11521): fatty acid/phospholipid synthesis protein [K03621; EC 2.3.1.274]
  ROD_46751: conserved hypothetical protein [K24843]

Modules complete in this genome
  Valine/isoleucine biosynthesis, pyruvate => valine / 2-oxobutanoate => isoleucine (M00019)
  Cysteine biosynthesis, serine => cysteine (M00021)
  Shikimate pathway, phosphoenolpyruvate + erythrose-4P => chorismate (M00022)
  Tryptophan biosynthesis, chorismate => tryptophan (M00023)
  Phenylalanine biosynthesis, chorismate => phenylpyruvate => phenylalanine (M00024)
  Riboflavin biosynthesis, plants and bacteria, GTP => riboflavin/FMN/FAD (M00125)
  C10-C20 isoprenoid biosynthesis, bacteria (M00364)
  Histidine biosynthesis, PRPP => histidine (M00026)
  Glyoxylate cycle (M00012)
  Menaquinone biosynthesis, chorismate (+ polyprenyl-PP) => menaquinol (M00116)
  Ubiquinone biosynthesis, prokaryotes, chorismate (+ polyprenyl-PP) => ubiquinol (M00117)
  Pantothenate biosynthesis, valine/L-aspartate => pantothenate (M00119)
  Threonine biosynthesis, aspartate => homoserine => threonine (M00018)
  Heme biosynthesis, plants and bacteria, glutamate => heme (M00121)
  C5 isoprenoid biosynthesis, non-mevalonate pathway (M00096)
  Trehalose biosynthesis, D-glucose-1P => trehalose (M00565)
  Leucine biosynthesis, 2-oxoisovalerate => 2-oxoisocaproate (M00432)
  Siroheme biosynthesis, glutamyl-tRNA => siroheme (M00846)
  dTDP-L-Rha biosynthesis, Glc-1P => dTDP-L-Rha (M00793)
  Ubiquinone biosynthesis, O2-independent, prokaryotes, chorismate (+ polyprenyl-PP) => ubiquinol (M00989)
